One subsystem of 272634.6 (emmamglass/PATHGENN), a genome-scale metabolic model of Mycoplasmoides pneumoniae M129: 4 reactions and 4 genes.
The model file names no subsystems; reactions are grouped by the subsystem or pathway that their identifiers have in BiGG, VMH, KEGG or MetaCyc, so a group may be only a fragment of its pathway.
The model names genes by KEGG entries, such as mpn:MPN498. These are probably homologs, not this organism's own genes.

reaction | equation | compartment | EC | gene rule | PMID
L-ribulose-5-phosphate 4-epimerase | L-ribulose-5-phosphate ⇌ D-Xylulose5-phosphate | cytosol | 5.1.3.4 | mpn:MPN498 | -
GALU | UTP + Glucose-1-phosphate ⇌ UDP-glucose + PPi | cytosol | 2.7.7.9 | mpn:MPN667 | -
Ribulose Phosphate 3 Epimerase | L-ribulose-5-phosphate ⇌ L-Xylulose 5-phosphate | cytosol | 5.-.-.-, 5.1.3.1, 5.1.3.22 | mpj:MPNE_0572 | -
3-dehydro-L-gulonate-6-phosphate carboxy-lyase | 3-keto-L-gulonate-6-phosphate + H+ → CO2 + L-Xylulose 5-phosphate | cytosol | 4.1.1.85 | mpn:MPN493 | -

Genes: mpn:MPN498, mpn:MPN667, mpj:MPNE_0572, mpn:MPN493

Subsystem: Pentose and glucuronate interconversions